Cholesterol metabolism in Klebsiella quasipneumoniae 700603
Subsystem of AGORA2 Klebsiella quasipneumoniae 700603, a genome-scale metabolic model of Klebsiella quasipneumoniae 700603, version 2.01. It holds 6 reactions and 8 genes.
Reactions are grouped by the subsystem they have in other AGORA2 strains.

1. Dimethylallyltranstransferase, EC 2.5.1.1
   Dimethylallyl diphosphate + Isopentenyl diphosphate => Geranyl diphosphate + Diphosphate  (cytoplasm)
   Genes: unknown gene and KP700603_RS04945 and (KP700603_RS10585 or WP_004204826.1) and unknown gene

2. Geranyltranstransferase, EC 2.5.1.10
   Geranyl diphosphate + Isopentenyl diphosphate => Farnesyl diphosphate + Diphosphate  (cytoplasm)
   Genes: unknown genes and (KP700603_RS10585 or WP_004204826.1) and KP700603_RS04945) or KP700603_RS10585 or WP_004204826.1

3. Farnesyltranstransferase, EC 2.5.1.29
   Farnesyl diphosphate + Isopentenyl diphosphate => 2-trans,6-trans,10-trans-geranylgeranyl diphosphate(3-) + Diphosphate  (cytoplasm)
   Genes: KP700603_RS04945

4. Farnesyltranstransferase (Trans, Trans, Cis-Geranylgeranyl Diphosphate-Generating), EC 2.5.1.-
   Farnesyl diphosphate + Isopentenyl diphosphate => Diphosphate + trans,trans,cis-Geranylgeranyl diphosphate  (cytoplasm)
   Genes: KP700603_RS12240

5. Squalene epoxidase (nad[c])
   H+ + NADH + O2 + squalene => (S)-2,3-epoxysqualene + H2O + NAD+  (cytoplasm)
   Genes: WP_004203668.1 or WP_004202885.1 or WP_004202871.1

6. (S)-2,3-epoxysqualene synthase, EC 5.4.99.7
   lanosterol => (S)-2,3-epoxysqualene  (cytoplasm)
   Genes: KP700603_RS19005